SRR9220590.asm1 (Gibbons-Lab/2021_microbiome_course_data): Selenoamino acid metabolism
Organism: an organism or community that the file does not name
4 reactions and 3 genes.
The model file names no subsystems; reactions are grouped by the subsystem or pathway that their identifiers have in BiGG, VMH, KEGG or MetaCyc, so a group may be only a fragment of its pathway.

1. Selenate adenylyltransferase (SELADT), EC 2.7.7.4
   ATP + H+ + Selenate → Adenylylselenate + Diphosphate  (cytosol)
   Genes: k141_39_163
   MetaNetX MNXR104310

2. Adenylyl-selenate kinase (ADSELK), EC 2.7.1.25
   Adenylylselenate + ATP → 3'-Phosphoadenylylselenate + ADP + H+  (cytosol)
   Genes: k141_39_163
   MetaNetX MNXR95491

3. O3-Acetyl-L-serine acetate-lyase (adding hydrogen sulfide), cytosol (ACSERL), EC 2.5.1.47
   O-Acetyl-L-serine + Selenide → Acetate + Selenocysteine  (cytosol)
   Genes: k141_31_37
   KEGG R03601; MetaNetX MNXR95414

4. Selenocysteine lyase (nadph) (SELCYSLY3)
   NADPH + Selenocysteine → L-Alanine + NADP+ + Selenide  (cytosol)
   Genes: k141_37_21
   MetaNetX MNXR104313

Genes: k141_31_37, k141_39_163, k141_37_21